One subsystem of AGORA 1.03 Halococcus morrhuae DSM1307, a genome-scale metabolic model of Halococcus morrhuae DSM1307: 11 reactions and 13 genes.

reaction | equation | compartment | EC | gene rule | PMID
adenylsuccinate lyase | N6-(1,2-Dicarboxyethyl)-AMP <-> AMP + Fumarate | cytosol | 4.3.2.2 | g.224181.CDS.1247 or g.224181.CDS.1247 | -
adenylosuccinate lyase | (S)-2-[5-Amino-1-(5-phospho-D-ribosyl)imidazole-4-carboxamido]succinate <-> 5-Amino-1-(5-Phospho-D-ribosyl)imidazole-4-carboxamide + Fumarate | cytosol | 4.3.2.2 | g.224181.CDS.1247 or g.224181.CDS.1247 | -
Phosphoribosylaminoimidazolecarboxamide Formyltransferase | 10-Formyltetrahydrofolate + 5-Amino-1-(5-Phospho-D-ribosyl)imidazole-4-carboxamide <-> 5-Formamido-1-(5-phospho-D-ribosyl)imidazole-4-carboxamide + 5,6,7,8-Tetrahydrofolate | cytosol | 2.1.2.3 | g.224181.CDS.1381 and unknown gene | -
IMP Cyclohydrolase | Water + IMP <-> 5-Formamido-1-(5-phospho-D-ribosyl)imidazole-4-carboxamide | cytosol | 2.1.2.3, 3.5.4.10 | (unknown gene and g.224181.CDS.1381) or g.224181.CDS.1624 | -
Glutamine Phosphoribosyldiphosphate Amidotransferase | L-glutamine + Water + 5-Phospho-alpha-D-ribose 1-diphosphate -> L-glutamate(1-) + Diphosphate + 5-Phospho-beta-D-ribosylamine | cytosol | 2.4.2.14 | g.224181.CDS.2050 or g.224181.CDS.2986 | -
phosphoribosylglycinamide synthetase | ATP + Glycine + 5-Phospho-beta-D-ribosylamine -> ADP + N1-(5-Phospho-D-ribosyl)glycinamide + proton + hydrogenphosphate | cytosol | - | g.224181.CDS.1044 | -
phosphoribosylglycinamide formyltransferase, irreversible | 10-Formyltetrahydrofolate + N1-(5-Phospho-D-ribosyl)glycinamide -> N2-Formyl-N1-(5-phospho-D-ribosyl)glycinamide + proton + 5,6,7,8-Tetrahydrofolate | cytosol | - | g.224181.CDS.1381 or g.224181.CDS.1381 | -
Phosphoribosylformylglycinamidine Synthase | ATP + N2-Formyl-N1-(5-phospho-D-ribosyl)glycinamide + L-glutamine + Water -> ADP + 2-(Formamido)-N1-(5-phospho-D-ribosyl)acetamidine + L-glutamate(1-) + proton + hydrogenphosphate | cytosol | 6.3.5.3 | g.224181.CDS.301 and g.224181.CDS.493 and g.224181.CDS.2240 | -
phosphoribosylaminoimidazole synthase | ATP + 2-(Formamido)-N1-(5-phospho-D-ribosyl)acetamidine -> ADP + 5-amino-1-(5-phospho-D-ribosyl)imidazole + 2 proton + hydrogenphosphate | cytosol | 6.3.3.1 | g.224181.CDS.1988 or g.224181.CDS.1988 | -
Phosphoribosylaminoimidazole carboxylase | 5-amino-1-(5-phospho-D-ribosyl)imidazole + ATP + Bicarbonate -> 5-amino-1-(5-phospho-D-ribosyl)imidazole-4-carboxylate + ADP + proton + hydrogenphosphate | cytosol | - | g.224181.CDS.2748 and g.224181.CDS.2915 | -
phosphoribosylaminoimidazolesuccinocarboxamide synthase | 5-amino-1-(5-phospho-D-ribosyl)imidazole-4-carboxylate + L-aspartate(1-) + ATP -> (S)-2-[5-Amino-1-(5-phospho-D-ribosyl)imidazole-4-carboxamido]succinate + ADP + proton + hydrogenphosphate | cytosol | 6.3.2.6 | g.224181.CDS.949 or g.224181.CDS.1988 | -

Subsystem: Purine synthesis